Pathway: Histidine metabolism - Pseudomonas sp. DY-1
KEGG pathway psdy00340
Organism: Pseudomonas sp. DY-1 (Prokaryotes > Bacteria > other Gammaproteobacteria > Pseudomonas)
Derived from the reference map by orthology, which does not show that the pathway is active here.
Only part of this genome's gene assignments is listed here.
Class: Metabolism > Amino acid metabolism

[Reactions]
- L-Histidinol => L-Histidinal. L-Histidinol + NAD+ <=> L-Histidinal + NADH + H+ (R03012, EC 1.1.1.23). Catalysed by histidinol dehydrogenase: hisD (D6Z43_14635).
- L-Histidinal => L-Histidine. L-Histidinal + H2O + NAD+ <=> L-Histidine + NADH + H+ (R01163, EC 1.1.1.23). Catalysed by histidinol dehydrogenase: hisD.
- L-Histidine => Urocanate. L-Histidine <=> Urocanate + Ammonia (R01168, EC 4.3.1.3). Catalysed by histidine ammonia-lyase: hutH (D6Z43_21845).
- Urocanate => 4-Imidazolone-5-propanoate. 4-Imidazolone-5-propanoate <=> Urocanate + H2O (R02914, EC 4.2.1.49). Catalysed by urocanate hydratase: hutU (D6Z43_21840).

[Modules complete in this genome]
- Histidine biosynthesis, PRPP => histidine (M00026)
